Glycolysis/gluconeogenesis in Escherichia coli KTE21
Subsystem of AGORA2 Escherichia coli KTE21, a genome-scale metabolic model of Escherichia coli KTE21, version 2.01. It holds 38 reactions and 67 genes.

1. 6-phospho-beta-glucosidase, EC 3.2.1.86
   H2O + Salicin 6-phosphate -> 2-(Hydroxymethyl)phenol + D-Glucose 6-phosphate  (cytosol)
   Genes: WE9_RS16975 or WP_001521235.1 or WP_000078748.1 or WP_001521138.1 or WE9_RS00375 or WP_001523317.1

2. alpha-D-Glucose 6-phosphate ketol-isomerase, EC 5.3.1.9
   D-Glucose 6-phosphate <-> beta-D-glucose 6-phosphate  (cytosol)
   Genes: WP_000789997.1 or WE9_RS08465

3. beta-D-Glucose 6-phosphate ketol-isomerase, EC 5.3.1.9
   beta-D-glucose 6-phosphate <-> D-Fructose 6-phosphate  (cytosol)
   Genes: WP_000789997.1 or WE9_RS08465

4. Phosphofructokinase, EC 2.7.1.11
   ATP + D-Fructose 6-phosphate -> ADP + D-Fructose 1,6-bisphosphate + H+  (cytosol)
   Genes: 1169340.3.2500_23.peg or 1169340.3.5070_22.peg

5. Fructose-Bisphosphate Aldolase, EC 4.1.2.13
   D-Fructose 1,6-bisphosphate <-> Dihydroxyacetone phosphate + Glyceraldehyde 3-phosphate  (cytosol)
   Genes: 1169340.3.2988_4.peg or 1169340.3.3805_5.peg

6. Triose-Phosphate Isomerase, EC 5.3.1.1
   Dihydroxyacetone phosphate <-> Glyceraldehyde 3-phosphate  (cytosol)
   Genes: 1169340.3.5073_45.peg

7. Glyceraldehyde-3-Phosphate Dehydrogenase, EC 1.2.1.12, 1.2.1.59
   Glyceraldehyde 3-phosphate + NAD+ + phosphate <-> 3-Phospho-D-glyceroyl phosphate + H+ + NADH  (cytosol)
   Genes: 1169340.3.2078_11.peg

8. Acylphosphatase, EC 3.6.1.7
   3-Phospho-D-glyceroyl phosphate + H2O -> 3-Phospho-D-glycerate + H+ + phosphate  (cytosol)
   Genes: WE9_RS04230

9. Phosphoglycerate Kinase, EC 2.7.2.3
   3-Phospho-D-glycerate + ATP <-> 3-Phospho-D-glyceroyl phosphate + ADP  (cytosol)
   Genes: 1169340.3.3806_30.peg

10. Diphosphoglyceromutase, EC 5.4.2.4
   3-Phospho-D-glyceroyl phosphate <-> 2,3-bisphosphonato-D-glycerate(5-) + H+  (cytosol)
   Genes: WE9_RS20975

11. Phosphoglycerate Mutase, EC 5.4.2.1, 5.4.2.11, 5.4.2.12
   D-Glycerate 2-phosphate <-> 3-Phospho-D-glycerate  (cytosol)
   Genes: 1169340.3.1078_33.peg or 1169340.3.200_33.peg

12. Fructose-Bisphosphatase, EC 3.1.3.11
   D-Fructose 1,6-bisphosphate + H2O -> D-Fructose 6-phosphate + phosphate  (cytosol)
   Genes: 1169340.3.3810_10.peg or 1169340.3.5079_10.peg or 1169340.3.5512_8.peg

13. Glucose-6-Phosphate Isomerase, EC 5.3.1.9
   D-Glucose 6-phosphate <-> D-Fructose 6-phosphate  (cytosol)
   Genes: 1169340.3.5188_27.peg

14. phosphoglucomutase, EC 5.4.2.2
   beta D-Glucose 1-phosphate <-> beta-D-glucose 6-phosphate  (cytosol)
   Genes: (WP_001523149.1 or WE9_RS01555) or (WE9_RS01555 or WP_001523149.1)

15. Phosphoglucomutase, EC 5.4.2.2, 5.4.2.5, 5.4.2.8
   D-Glucose 1-phosphate <-> D-Glucose 6-phosphate  (cytosol)
   Genes: (WP_001295675.1 or WE9_RS05885) or (WP_001523149.1 or WE9_RS01555)

16. Salicin 6 phosphate glucohydrolase, EC 3.2.1.86
   H2O + Salicin 6-phosphate -> 2-(Hydroxymethyl)phenol + beta-D-glucose 6-phosphate  (cytosol)
   Genes: WE9_RS18045 or (WP_001521138.1 or WP_001523317.1 or WE9_RS00375 or WE9_RS16975 or WP_001521235.1 or WP_000078748.1) or (WP_001521138.1 or WE9_RS00375 or WP_001523317.1 or WP_001521235.1 or WE9_RS16975 or WP_000078748.1)

17. Arbutin 6-phosphate glucohydrolase, EC 3.2.1.86
   Arbutin 6-phosphate + H2O -> D-Glucose 6-phosphate + Hydroquinone  (cytosol)
   Genes: WP_001523317.1 or WE9_RS00375 or WP_001521138.1 or WP_000078748.1 or WP_001521235.1 or WE9_RS16975

18. Arbutin 6-phosphate glucohydrolase, EC 3.2.1.86
   Arbutin 6-phosphate + H2O -> beta-D-glucose 6-phosphate + Hydroquinone  (cytosol)
   Genes: WE9_RS18045 or (WE9_RS16975 or WP_001521235.1 or WP_000078748.1 or WP_001521138.1 or WP_001523317.1 or WE9_RS00375) or (WP_001521235.1 or WE9_RS16975 or WP_000078748.1 or WP_001521138.1 or WP_001523317.1 or WE9_RS00375)

19. alpha-D-Hexose 1-phosphate 1,6-phosphomutase
   alpha-D-Hexose 1-phosphate <-> alpha-D-Hexose 6-phosphate  (cytosol)
   Genes: WP_001523149.1 or WE9_RS01555

20. alcohol dehydrogenase (ethanol), EC 1.1.1.1, 1.1.1.71
   Ethanol + NAD+ <-> Acetaldehyde + H+ + NADH  (cytosol)
   Genes: (WE9_RS03005 or WE9_RS10015 or WE9_RS06790 or WP_001058802.1 or WE9_RS00675 or WE9_RS13045) or (WE9_RS10015 or WE9_RS03005 or WE9_RS06790 or WP_001058802.1 or WE9_RS13045 or WE9_RS00675)

21. Aldehyde Dehydrogenase (Acetaldehyde, NAD), EC 1.2.1.3, 1.2.1.5
   Acetaldehyde + H2O + NAD+ -> Acetate + 2 H+ + NADH  (cytosol)
   Genes: WP_000115969.1 or WP_001521595.1 or WP_001075662.1 or WP_000153502.1

22. Acetyl Coenzyme A Synthetase, EC 6.2.1.1
   Acetate + ATP + CoA -> Acetyl-CoA + AMP + Diphosphate  (cytosol)
   Genes: WE9_RS07980 or WP_000078214.1

23. pyruvate dehydrogenase (dihydrolipoamide) reversible, EC 2.3.1.12
   S-Acetyldihydrolipoamide + CoA <-> Acetyl-CoA + dihydrolipoamide  (cytosol)
   Genes: WE9_RS24445

24. pyruvate dehydrogenase (dihydrolipoamide dehydrogenase), EC 1.8.1.4
   dihydrolipoamide + NAD+ -> H+ + lipoamide + NADH  (cytosol)
   Genes: WE9_RS24440 or WE9_RS24440 or WE9_RS10135

25. aldehyde dehydrogenase D glyceraldehyde NAD
   D-Glyceraldehyde + H2O + NAD+ -> D-glycerate + 2 H+ + NADH  (cytosol)
   Genes: WP_000153502.1 or WP_001075662.1 or WP_001521595.1 or WP_000115969.1

26. 6-phospho-beta-glucosidase, EC 3.2.1.86
   6-Phospho-beta-D-glucosyl-(1,4)-D-glucose + H2O -> D-Glucose 6-phosphate + D-glucose  (cytosol)
   Genes: (WP_000078748.1 or WP_001521235.1 or WE9_RS16975 or WP_001523317.1 or WE9_RS00375 or WP_001521138.1) or (WP_001521138.1 or WP_001523317.1 or WE9_RS00375 or WE9_RS16975 or WP_001521235.1 or WP_000078748.1)

27. aldose 1-epimerase (glucose), reversible, EC 5.1.3.3
   beta D-glucose <-> D-glucose  (cytosol)
   Genes: (WE9_RS05520 or WP_001521069.1 or WP_001167543.1) or WE9_RS05505

28. Hexokinase (D-Glucose:ATP), EC 2.7.1.1, 2.7.1.2
   ATP + D-glucose -> ADP + D-Glucose 6-phosphate + H+  (cytosol)
   Genes: WP_000170351.1 or WE9_RS19380

29. Enolase, EC 4.2.1.11
   D-Glycerate 2-phosphate <-> H2O + Phosphoenolpyruvate  (cytosol)
   Genes: 1169340.3.3631_3.peg

30. Pyruvate Kinase, EC 2.7.1.40
   ADP + H+ + Phosphoenolpyruvate -> ATP + Pyruvate  (cytosol)
   Genes: 1169340.3.2453_36.peg or 1169340.3.2638_36.peg

31. L-Lactate Dehydrogenase, EC 1.1.1.27
   L-lactate + NAD+ <-> H+ + NADH + Pyruvate  (cytosol)
   Genes: WE9_RS12970 or WE9_RS12970

32. phosphoenolpyruvate synthase, EC 2.7.9.2
   ATP + H2O + Pyruvate -> AMP + 2 H+ + Phosphoenolpyruvate + phosphate  (cytosol)
   Genes: WP_000069375.1 or WE9_RS23130

33. fructose-1-phosphate kinase, EC 2.7.1.56
   ATP + D-Fructose 1-phosphate -> ADP + D-Fructose 1,6-bisphosphate + H+  (cytosol)
   Genes: (unknown gene and (WE9_RS20400 or WP_000091263.1)) or (WP_000053415.1 or WE9_RS05515)

34. Glucose-1-phosphatase, irreversible
   D-Glucose 1-phosphate + H2O -> D-glucose + phosphate  (cytosol)
   Genes: WE9_RS02450 or WE9_RS04090

35. glucose-1-phosphate adenylyltransferase, EC 2.7.7.27
   ATP + D-Glucose 1-phosphate + H+ -> ADP alpha-D-glucoside(2-) + Diphosphate  (cytosol)
   Genes: (WE9_RS13925 or WP_000253975.1) and unknown gene

36. ATPD-glucose 6-phosphotransferase, EC 2.7.1.1
   ATP + beta D-glucose -> ADP + beta-D-glucose 6-phosphate + H+  (cytosol)
   Genes: WE9_RS19380 or WP_000170351.1

37. 3-Phospho-D-erythronate hydro-lyase
   3-Phospho-D-erythronate <-> H2O + Phosphoenol-4-deoxy-3-tetrulosonate  (cytosol)
   Genes: WE9_RS19925 or WP_001520909.1

38. Phosphofructokinase, EC 2.7.1.11
   ATP + D-Tagatose 6-phosphate -> ADP + H+ + D-Tagatose 1,6-biphosphate  (cytosol)
   Genes: (unknown gene and (WP_000091263.1 or WE9_RS20400)) or WE9_RS11110 or WP_001522933.1 or (WP_000053415.1 or WE9_RS05515)